SRR9275015.asm1 (Gibbons-Lab/2021_microbiome_course_data): Glycolysis / Gluconeogenesis
Organism: an organism or community that the file does not name
23 reactions and 25 genes.
The model file names no subsystems; reactions are grouped by the subsystem or pathway that their identifiers have in BiGG, VMH, KEGG or MetaCyc, so a group may be only a fragment of its pathway.

1. Alcohol dehydrogenase (ethanol, NADP), EC 1.1.1.1, 1.1.1.184, 1.1.1.2, 1.1.1.21, 1.1.1.71
   Ethanol + NADP+ <-> Acetaldehyde + H+ + NADPH  (cytosol)
   Genes: k141_52_160 or k141_54_51 or k141_59_111

2. Enolase, EC 4.2.1.11
   D-Glycerate 2-phosphate <-> H2O + Phosphoenolpyruvate  (cytosol)
   Genes: k141_59_46

3. Pyruvate kinase, EC 2.7.1.40
   ADP + H+ + Phosphoenolpyruvate -> ATP + Pyruvate  (cytosol)
   Genes: k141_59_12

4. L-lactate dehydrogenase, EC 1.1.1.27
   L-Lactate + NAD+ <-> H+ + NADH + Pyruvate  (cytosol)
   Genes: k141_52_144 or k141_79_124 or (k141_52_144 and k141_79_124)

5. Pyruvate dehydrogenase, EC 1.2.1.51, 1.2.4.1, 1.8.1.4, 2.3.1.12
   CoA + NAD+ + Pyruvate -> Acetyl-CoA + CO2 + NADH  (cytosol)
   Genes: k141_59_97

6. Fructose-bisphosphate aldolase, EC 4.1.2.13
   D-Fructose 1,6-bisphosphate <-> Dihydroxyacetone phosphate + Glyceraldehyde 3-phosphate  (cytosol)
   Genes: k141_66_124

7. Triose-phosphate isomerase, EC 5.3.1.1
   Dihydroxyacetone phosphate <-> Glyceraldehyde 3-phosphate  (cytosol)
   Genes: k141_79_126 or k141_79_127

8. Glyceraldehyde-3-phosphate dehydrogenase, EC 1.2.1.12, 1.2.1.59
   Glyceraldehyde 3-phosphate + NAD+ + Phosphate <-> 3-Phospho-D-glyceroyl phosphate + H+ + NADH  (cytosol)
   Genes: k141_52_87

9. Glyceraldehyde-3-phosphate dehydrogenase (NAD(P)+) (phosphorylating), EC 1.2.1.13, 1.2.1.59
   3-Phospho-D-glyceroyl phosphate + H+ + NADPH -> Glyceraldehyde 3-phosphate + NADP+ + Phosphate  (cytosol)
   Genes: k141_52_87

10. Phosphoglycerate kinase, EC 2.7.2.3
   3-Phospho-D-glycerate + ATP <-> 3-Phospho-D-glyceroyl phosphate + ADP  (cytosol)
   Genes: k141_79_127

11. Fructose-bisphosphatase, EC 3.1.3.11
   D-Fructose 1,6-bisphosphate + H2O -> D-Fructose 6-phosphate + Phosphate  (cytosol)
   Genes: k141_62_146 or k141_64_8

12. Glucose 6 phosphate isomerase, EC 5.3.1.9
   Beta D glucose 6 phosphate <-> D-Fructose 6-phosphate  (cytosol)
   Genes: k141_27_37

13. Glucose-6-phosphate isomerase, EC 5.3.1.9
   D-Glucose 6-phosphate <-> D-Fructose 6-phosphate  (cytosol)
   Genes: k141_27_37

14. Glucose-6-phosphateisomerase,glycosome
   Alpha-D-glucose 6 phosphate <-> D-Fructose 6-phosphate  (cytosol)
   Genes: k141_27_37

15. Glucose-1-phosphatase, EC 3.1.3.10
   D-Glucose 1-phosphate + H2O -> D-Glucose + Phosphate  (cytosol)
   Genes: k141_59_63 or k141_64_8

16. Hexokinase (D-glucose:ATP), EC 2.7.1.1, 2.7.1.2
   ATP + D-Glucose -> ADP + D-Glucose 6-phosphate + H+  (cytosol)
   Genes: k141_54_41 or k141_62_83

17. Glucose-6-phosphate phosphatase, EC 3.1.3.58, 3.1.3.9
   D-Glucose 6-phosphate + H2O -> D-Glucose + Phosphate  (cytosol)
   Genes: k141_59_63 or k141_62_83

18. Glycine-cleavage complex, EC 1.8.1.4
   Dihydrolipolprotein H2S2X + NAD+ -> H+ + Lipoylprotein S2X + NADH  (cytosol)
   Genes: k141_59_97 or (k141_41_7 and k141_9_4)

19. Glucose-1-phosphate adenylyltransferase, EC 2.7.7.27
   ATP + D-Glucose 1-phosphate + H+ -> ADPglucose + Diphosphate  (cytosol)
   Genes: k141_74_69

20. Glucokinase/hexokinase (glc-A)
   ATP + Alpha D-glucose -> ADP + Alpha-D-glucose 6 phosphate + H+  (cytosol)
   Genes: k141_54_41

21. Phosphoglycerate mutase, EC 5.4.2.1, 5.4.2.11, 5.4.2.12
   D-Glycerate 2-phosphate <-> 3-Phospho-D-glycerate  (cytosol)
   Genes: k141_54_7 or k141_74_50

22. 1,4-alpha-glucan branching enzyme (glycogen -> bglycogen), EC 2.4.1.18
   Glycogen C6H10O5 -> Branching glycogen  (cytosol)
   Genes: k141_59_24

23. Glycogen debranching enzyme (bglycogen -> glycogen), EC 2.4.1.18
   Branching glycogen -> Glycogen C6H10O5  (cytosol)
   Genes: k141_59_6